Cardiolipin Biosynthesis CL(12:0/14:0/18:1(11Z)/26:1(9Z)) (SMP0005485, PW006283)

Organism: Saccharomyces cerevisiae
Category: Metabolite Pathway / Metabolic

Reactions and transport
1. Hydrogen Ion + Glycerone phosphate + NADPH => NADP + Glycerol 3-phosphate
2. (2E)-Hexadecenoyl-CoA + Glycerol 3-phosphate => Coenzyme A + 1-palmitoylglycerol 3-phosphate; enzyme: Glycerol-3-phosphate O-acyltransferase (GPT2, SCT1)
3. Palmityl-CoA + 1-palmitoylglycerol 3-phosphate => Coenzyme A + PA(12:0/14:0); enzyme: oleoyl-CoA: lysophosphatidate acyltransferase (LOA1, ALE1, TGL4, SLC1, TGL5)
4. Transport: PA(12:0/14:0) [Mitochondrial Outer Membrane] => PA(12:0/14:0) [Inner Membrane]; transporter: Ups1/Mdm35p heterodimer (UPS1, MDM35)
5. Transport: PA(12:0/14:0) [Endoplasmic Reticulum] => PA(12:0/14:0) [Mitochondrial Outer Membrane]; transporter: ERMES COMPLEX (MMM1, MDM12, MDM10, MDM34)
6. Cytidine triphosphate + Hydrogen Ion + PA(12:0/14:0) => CDP-DG(12:0/14:0) + Pyrophosphate; enzyme: Phosphatidate cytidylyltransferase (CDS1, TAM41); EC 2.7.7.41
7. CDP-DG(12:0/14:0) + Glycerol 3-phosphate => Cytidine monophosphate + PGP(16:0/16:0) + Hydrogen Ion; enzyme: CDP-diacylglycerol--glycerol-3-phosphate 3-phosphatidyltransferase (PGS1); EC 2.7.8.5
8. Water + PGP(16:0/16:0) => PG(16:0/16:0) + Phosphate; enzyme: Phosphatidylglycerophosphatase GEP4, mitochondrial (GEP4); EC 3.1.3.27
9. CDP-DG(18:1(11Z)/26:1(9Z)) + PG(16:0/16:0) => Cytidine monophosphate + Hydrogen Ion + CL(12:0/14:0/18:1(11Z)/26:1(9Z)); enzyme: Cardiolipin synthase (CMP-forming) (CRD1); EC 2.7.8.41
10. CL(12:0/14:0/18:1(11Z)/26:1(9Z)) => CL(12:0/14:0/18:1(11Z)/26:1(9Z)) (the change is not specified)
11. CL(12:0/14:0/18:1(11Z)/26:1(9Z)) => 1-MLCL(0:0/16:0/16:0/16:0); enzyme: lipase Cldp1 (CENPK1137D_3078)
12. 1-MLCL(0:0/16:0/16:0/16:0) => 2-MLCL(16:0/16:0/16:0/0:0)
13. 2-MLCL(16:0/16:0/16:0/0:0) => 2-MLCL(16:0/16:0/16:0/0:0) (the change is not specified)
14. 2-MLCL(16:0/16:0/16:0/0:0) => CL(12:0/14:0/18:1(11Z)/26:1(9Z)); enzyme: transacylase Taz1p (CENPK1137D_1833)

Proteins
Glycerol-3-phosphate O-acyltransferase 2 (GPT2, P36148); Glycerol-3-phosphate O-acyltransferase 1 (SCT1, P32784); acyl-CoA:lyso-phospholipid acyltransferase (ALE1, Q08548); Probable 1-acyl-sn-glycerol-3-phosphate acyltransferase (SLC1, P33333); Lipase 4 (TGL4, P36165); Lysophosphatidic acid:oleoyl-CoA acyltransferase 1 (LOA1, Q06508); Lipase 5 (TGL5, Q12043); CDP-diacylglycerol--glycerol-3-phosphate 3-phosphatidyltransferase (PGS1, P25578); Phosphatidate cytidylyltransferase, mitochondrial (TAM41, P53230); Phosphatidylglycerophosphatase GEP4, mitochondrial (GEP4, P38812); Protein UPS1, mitochondrial (UPS1, Q05776); Mitochondrial distribution and morphology protein 34 (MDM34, P53083); Phosphatidate cytidylyltransferase (CDS1, P38221); Mitochondrial distribution and morphology protein 35 (MDM35, O60200); Maintenance of mitochondrial morphology protein 1 (MMM1, P41800); Mitochondrial distribution and morphology protein 10 (MDM10, P18409); Mitochondrial distribution and morphology protein 12 (MDM12, Q92328); Cardiolipin synthase (CMP-forming) (CRD1, Q07560); lipase Cldp1 (CENPK1137D_3078, N1P9W4); transacylase Taz1p (CENPK1137D_1833, N1NWI7)

Metabolites
(2E)-Hexadecenoyl-CoA; 1-MLCL(0:0/16:0/16:0/16:0); 1-palmitoylglycerol 3-phosphate; 2-MLCL(16:0/16:0/16:0/0:0); CDP-DG(12:0/14:0); CDP-DG(18:1(11Z)/26:1(9Z)); CL(12:0/14:0/18:1(11Z)/26:1(9Z)); Coenzyme A; Cytidine monophosphate; Cytidine triphosphate; Glycerol 3-phosphate; Glycerone phosphate; Hydrogen Ion; NADP; NADPH; PA(12:0/14:0); PG(16:0/16:0); PGP(16:0/16:0); Palmityl-CoA; Phosphate; Pyrophosphate; Water

Description
The biosynthesis of cardiolipin (CL) begins in the endoplasmic reticulum. Glycerone phosphate interacts with an NADPH resulting in the release of NADP and glycerol 3-phosphate. Glycerol 3-phosphate reacts with glycerol-3-phosphate O-acyltransferase resulting in the release of 1-acyl-sn-glycerol 3-phosphate (lysophosphatidic acid or LysoPA). The resulting compound reacts with an acyl-CoA via lysophosphatidate acyltransferase, resulting in the release of a phosphatidic acid (PA or 1,2-diacyl-sn-glycerol 3-phosphate). Phosphatidic acid is transported to the mitochondrial outer membrane. Once in, it gets transported into the mitochondrial inner membrane. The phosphatidic acid reacts with cytidine triphosphate through a phosphatidate cytidyltransferase resulting in the release of a CDP-diacylglycerol (CDP-DG). The resulting compound reacts with a glycerol 3-phosphate through a CDP-diacylglycerol-glycerol-3-phosphate 3-phosphatidyltransferase resulting in the release of cytidine monophosphate and phosphatidylglycerophosphate (PGP). PGP reacts with phosphatidylglycerophosphatase GEP4 resulting in the release of phosphatidylglycerol (PG). PG reacts with a CDP-DG through a cardiolipin synthase resulting in the release of CL and cytidine monophosphate. Cardiolipin remodelling begins with the removal of an acyl chain to form 1-monolysocardiolipin (1-MLCL) via the lipase Cld1p. This is followed by the enzyme Taz1p transferring an acyl chain from a phospholipid (e.g. phosphatidylcholine) to reform cardiolipin.

References
PMID 8196651, PMID 7961476, PMID 15210723, PMID 7476212, PMID 8789261, PMID 9169874, PMID 11544256, PMID 8196765, PMID 24374639, PMID 7608137, PMID 1332308, PMID 8972579, PMID 8203164